Path2Models BMID000000141048: Arginine and proline metabolism
Organism: Yersinia pestis (strain Z176003)
44 reactions and 33 genes.
The model assigns no subsystems; reactions are grouped by the KEGG pathway of their KEGG reaction, so a group may be only a fragment of its pathway. Arrows are two-way because the pipeline did not curate directions.

1. Urea amidohydrolase, EC 3.5.1.5
   2 H(+) + urea + H2O <=> CO(2) + 2 NH4(+)  (intracellular)
   Genes: YPZ3_2349 or YPZ3_2350 or YPZ3_2351

2. S-adenosyl-L-methionine carboxy-lyase [(5-deoxy-5-adenosyl)(3-aminopropyl)methylsulfonium-forming], EC 4.1.1.50
   H(+) + S-adenosyl-L-methionine <=> CO(2) + S-adenosylmethioninaminium  (intracellular)
   Genes: YPZ3_3009

3. S-adenosylmethioninamine:putrescine 3-aminopropyltransferase, EC 2.5.1.16
   H(+) + spermidine(3+) + 5'-S-methyl-5'-thioadenosine <=> putrescine + S-adenosylmethioninaminium  (intracellular)
   Genes: YPZ3_3008

4. S-adenosylmethioninamine:spermidine 3-aminopropyltransferase, EC 2.5.1.16, 2.5.1.22
   H(+) + 5'-S-methyl-5'-thioadenosine + spermine(4+) <=> spermidine(3+) + S-adenosylmethioninaminium  (intracellular)
   Genes: YPZ3_3008

5. N-Carbamoylputrescine amidohydrolase, EC 3.5.1.53
   2 H(+) + N-carbamoylputrescinium(1+) + H2O <=> putrescine + CO(2) + NH4(+)  (intracellular)
   Genes: YPZ3_0789

6. L-arginine carboxy-lyase (agmatine-forming), EC 4.1.1.19
   H(+) + L-argininium(1+) <=> CO(2) + agmatinium(2+)  (intracellular)
   Genes: YPZ3_0797 or YPZ3_1108

7. Agmatine iminohydrolase, EC 3.5.3.12
   H2O + agmatinium(2+) <=> N-carbamoylputrescinium(1+) + NH4(+)  (intracellular)
   Genes: YPZ3_0788

8. L-Glutamate:NADP+ oxidoreductase (deaminating), EC 1.4.1.13, 1.4.1.2, 1.4.1.3, 1.4.1.4
   H2O + NADP(+) + L-glutamate <=> H(+) + NH4(+) + 2-oxoglutarate + NADPH  (intracellular)
   Genes: YPZ3_2193 or YPZ3_1287 or YPZ3_3210 or YPZ3_3211

9. N2-Acetyl-L-ornithine:2-oxoglutarate aminotransferase, EC 2.6.1.11
   2-oxoglutarate + N(2)-acetyl-L-ornithine zwitterion <=> 2-acetamido-5-oxopentanoate + L-glutamate  (intracellular)
   Genes: YPZ3_0149

10. N-acetyl-L-glutamate-5-semialdehyde:NADP+ 5-oxidoreductase (phosphrylating), EC 1.2.1.38
   H(+) + N-acetyl-L-gamma-glutamyl phosphate(3-) + NADPH <=> 2-acetamido-5-oxopentanoate + NADP(+) + phosphate  (intracellular)
   Genes: YPZ3_3466

11. (S)-1-pyrroline-5-carboxylate:NADP+ oxidoreductase, EC 1.5.1.12
   2 H2O + (S)-1-pyrroline-5-carboxylate + NADP(+) <=> H(+) + NADPH + L-glutamate  (intracellular)
   Genes: YPZ3_1877

12. L-Glutamate:ammonia ligase (ADP-forming), EC 6.3.1.2
   H(+) + L-glutamine zwitterion + ADP + phosphate <=> NH4(+) + ATP + L-glutamate  (intracellular)
   Genes: YPZ3_0023 or YPZ3_0778

13. L-Glutamine amidohydrolase, EC 1.4.1.13, 1.4.7.1, 3.5.1.2, 3.5.1.38, 4.3.3.6, 6.3.5.4, 6.3.5.5
   H2O + L-glutamine zwitterion <=> NH4(+) + L-glutamate  (intracellular)
   Genes: YPZ3_0778 or YPZ3_0023

14. (S)-1-pyrroline-5-carboxylate:NAD+ oxidoreductase, EC 1.5.1.-, 1.5.1.12
   2 H2O + (S)-1-pyrroline-5-carboxylate + NAD(+) <=> H(+) + NADH(2-) + L-glutamate  (intracellular)
   Genes: YPZ3_1877

15. acetyl-CoA:L-glutamate N-acetyltransferase, EC 2.1.4.1, 2.3.1.1
   H(+) + CoA + N-acetyl-L-glutamate(2-) <=> acetyl-CoA(4-) + L-glutamate  (intracellular)
   Genes: YPZ3_0930

16. acetyl-CoA:putrescine N-acetyltransferase, EC 2.3.1.57
   H(+) + N-acetylputrescinium + CoA <=> putrescine + acetyl-CoA(4-)  (intracellular)
   Genes: YPZ3_2492

17. L-ornithine carboxy-lyase (putrescine-forming), EC 4.1.1.17
   H(+) + L-ornithinium(1+) <=> putrescine + CO(2)  (intracellular)
   Genes: YPZ3_0768

18. N-Acetylputrescine acetylhydrolase, EC 3.5.1.62
   putrescine + acetate <=> N-acetylputrescinium + H2O  (intracellular)
   Genes: YPZ3_2492

19. L-erythro-4-hydroxyglutamate:2-oxoglutarate aminotransferase, EC 2.6.1.1, 2.6.1.23
   2-oxoglutarate + 4-hydroxy-L-glutamate(1-) <=> L-glutamate + D-4-hydroxy-2-oxoglutarate  (intracellular)
   Genes: YPZ3_1287

20. D-4-Hydroxy-2-oxoglutarate glyoxylate-lyase, EC 4.1.1.3, 4.1.2.14, 4.1.3.16
   pyruvate + glyoxylate <=> D-4-hydroxy-2-oxoglutarate  (intracellular)
   Genes: YPZ3_1757

21. D-Aspartate:2-oxoglutarate aminotransferase, EC 2.6.1.21
   4-hydroxy-L-glutamate(1-) + oxaloacetate <=> D-4-hydroxy-2-oxoglutarate + D-aspartate(1-)  (intracellular)
   Genes: YPZ3_1287

22. L-Glutamate 5-semialdehyde:NAD+ oxidoreductase, EC 1.5.1.12
   H2O + L-glutamic 5-semialdehyde zwitterion + NAD(+) <=> 2 H(+) + NADH(2-) + L-glutamate  (intracellular)
   Genes: YPZ3_1877

23. ATP:L-glutamate 5-phosphotransferase, EC 2.7.2.11
   ATP + L-glutamate <=> L-gamma-glutamyl phosphate(2-) + ADP  (intracellular)
   Genes: YPZ3_2831

24. L-glutamate-5-semialdehyde:NADP+ 5-oxidoreductase (phosphorylating), EC 1.2.1.41
   H(+) + L-gamma-glutamyl phosphate(2-) + NADPH <=> L-glutamic 5-semialdehyde zwitterion + NADP(+) + phosphate  (intracellular)
   Genes: YPZ3_2830

25. L-Proline:NADP+ 5-oxidoreductase, EC 1.5.1.2
   2 H(+) + (S)-1-pyrroline-5-carboxylate + NADPH <=> L-proline + NADP(+)  (intracellular)
   Genes: YPZ3_0785 or YPZ3_1877

26. trans-4-Hydroxy-L-proline:NADP+ 5-oxidoreductase, EC 1.5.1.12, 1.5.1.2
   H(+) + H(+) + NADPH + 1-pyrroline-3-hydroxy-5-carboxylate <=> NADP(+) + trans-4-hydroxy-L-proline zwitterion  (intracellular)
   Genes: YPZ3_0785

27. trans-4-Hydroxy-L-proline:NAD+ 5-oxidoreductase, EC 1.5.1.12, 1.5.1.2
   H(+) + H(+) + NADH(2-) + 1-pyrroline-3-hydroxy-5-carboxylate <=> NAD(+) + trans-4-hydroxy-L-proline zwitterion  (intracellular)
   Genes: YPZ3_0785

28. trans-4-Hydroxy-L-proline:(acceptor) oxidoreductase, EC 1.5.-.-, 1.5.1.12, 1.5.99.8
   H(+) + FADH2 + 1-pyrroline-3-hydroxy-5-carboxylate <=> trans-4-hydroxy-L-proline zwitterion + FAD  (intracellular)
   Genes: YPZ3_0785

29. L-Proline:NAD+ 5-oxidoreductase, EC 1.5.1.2, 1.5.99.8
   H(+) + H(+) + NADH(2-) + (S)-1-pyrroline-5-carboxylate <=> L-proline + NAD(+)  (intracellular)
   Genes: YPZ3_0785 or YPZ3_1877

30. L-1-Pyrroline-3-hydroxy-5-carboxylate:NAD+ oxidoreductase, EC 1.5.1.-, 1.5.1.12
   2 H2O + NAD(+) + 1-pyrroline-3-hydroxy-5-carboxylate <=> H(+) + NADH(2-) + 4-hydroxy-L-glutamate(1-)  (intracellular)
   Genes: YPZ3_1877

31. L-1-Pyrroline-3-hydroxy-5-carboxylate:NADP+ oxidoreductase, EC 1.5.1.12
   2 H2O + NADP(+) + 1-pyrroline-3-hydroxy-5-carboxylate <=> H(+) + 4-hydroxy-L-glutamate(1-) + NADPH  (intracellular)
   Genes: YPZ3_1877

32. L-erythro-4-Hydroxyglutamate:NAD+ oxidoreductase, EC 1.5.1.12, 1.5.99.8
   H2O + L-4-hydroxyglutamate semialdehyde + NAD(+) <=> 2 H(+) + NADH(2-) + 4-hydroxy-L-glutamate(1-)  (intracellular)
   Genes: YPZ3_1877

33. L-glutamate:NAD+ oxidoreductase (deaminating), EC 1.4.1.2, 1.4.1.3, 1.4.1.4
   H2O + NAD(+) + L-glutamate <=> H(+) + NADH(2-) + NH4(+) + 2-oxoglutarate  (intracellular)
   Genes: YPZ3_2193 or YPZ3_1287 or YPZ3_3210 or YPZ3_3211

34. L-ornithine ammonia-lyase (cyclizing; L-proline-forming), EC 4.3.1.12
   L-ornithinium(1+) <=> L-proline + NH4(+)  (intracellular)
   Genes: YPZ3_3509

35. Creatinine iminohydrolase, EC 3.5.4.1, 3.5.4.21
   H(+) + creatinine + H2O <=> NH4(+) + N-methylhydantoin  (intracellular)
   Genes: YPZ3_0141

36. L-proline:(acceptor) oxidoreductase, EC 1.5.99.8
   H(+) + AH2 + (S)-1-pyrroline-5-carboxylate <=> L-proline + an oxidized electron acceptor  (intracellular)
   Genes: YPZ3_1877 or YPZ3_0785

37. R00135, EC 3.4.11.5
   H2O + a peptide <=> L-proline + a peptide  (intracellular)
   Genes: YPZ3_1938

38. N2-Acetyl-L-ornithine:L-glutamate N-acetyltransferase, EC 2.3.1.35
   L-ornithinium(1+) + N-acetyl-L-glutamate(2-) <=> N(2)-acetyl-L-ornithine zwitterion + L-glutamate  (intracellular)
   Genes: YPZ3_3467

39. N2-Acetyl-L-ornithine amidohydrolase, EC 3.5.1.14, 3.5.1.16
   H2O + N(2)-acetyl-L-ornithine zwitterion <=> L-ornithinium(1+) + acetate  (intracellular)
   Genes: YPZ3_3467

40. Carbamoyl-phosphate:L-ornithine carbamoyltransferase, EC 2.1.3.3
   H(+) + L-citrulline zwitterion + phosphate <=> L-ornithinium(1+) + carbamoyl phosphate(2-)  (intracellular)
   Genes: YPZ3_3041

41. N-acetyl-L-citrulline amidohydrolase, EC 3.5.1.16, 3.5.1.-
   H2O + N-acetyl-L-citrullinate <=> L-citrulline zwitterion + acetate  (intracellular)
   Genes: YPZ3_3467

42. L-Citrulline:L-aspartate ligase (AMP-forming), EC 6.3.4.5
   H(+) + diphosphate(3-) + AMP + (N(omega)-L-arginino)succinate(1-) <=> L-citrulline zwitterion + ATP + L-aspartate(1-)  (intracellular)
   Genes: YPZ3_1433

43. 2-(Nomega-L-arginino)succinate arginine-lyase (fumarate-forming), EC 4.3.2.1
   L-argininium(1+) + fumarate(2-) <=> (N(omega)-L-arginino)succinate(1-)  (intracellular)
   Genes: YPZ3_3464

44. ATP:N-acetyl-L-glutamate 5-phosphotransferase, EC 2.7.2.8
   ATP + N-acetyl-L-glutamate(2-) <=> N-acetyl-L-gamma-glutamyl phosphate(3-) + ADP  (intracellular)
   Genes: YPZ3_3465